Pathway: Metabolic pathways - Echinicola vietnamensis (part 1 of 7)
KEGG pathway evi01100
Organism: Echinicola vietnamensis (Prokaryotes > Bacteria > Bacteroidota > Echinicola)
Genes are placed on KEGG's reference pathway by orthology. The organism may not use every step.
Class: Pathway map

[Fatty acid biosynthesis, elongation (module M00083, complete in this genome)]
1) Acetyl-[acyl-carrier protein] + Malonyl-[acyl-carrier protein] <=> Acetoacetyl-[acp]. Acetyl-[acyl-carrier protein] + Malonyl-[acyl-carrier protein] <=> Acetoacetyl-[acp] + CO2 + Acyl-carrier protein (R04355, EC 2.3.1.179). Catalysed by 3-oxoacyl-[acyl-carrier-protein] synthase II: Echvi_0470, Echvi_2314.
2) Acetoacetyl-[acp] <=> (3R)-3-Hydroxybutanoyl-[acyl-carrier protein]. (3R)-3-Hydroxybutanoyl-[acyl-carrier protein] + NADP+ <=> Acetoacetyl-[acp] + NADPH + H+ (R04533, EC 1.1.1.100). Catalysed by 3-oxoacyl-[acyl-carrier protein] reductase: Echvi_4411, Echvi_4610.
3) (3R)-3-Hydroxybutanoyl-[acyl-carrier protein] <=> But-2-enoyl-[acyl-carrier protein]. (3R)-3-Hydroxybutanoyl-[acyl-carrier protein] <=> But-2-enoyl-[acyl-carrier protein] + H2O (R04428, EC 4.2.1.59). Catalysed by UDP-3-O-[3-hydroxymyristoyl] N-acetylglucosamine deacetylase / 3-hydroxyacyl-[acyl-carrier-protein] dehydratase: Echvi_2261.
4) But-2-enoyl-[acyl-carrier protein] <=> Butyryl-[acp]. Butyryl-[acp] + NAD+ <=> But-2-enoyl-[acyl-carrier protein] + NADH + H+ (R04429, EC 1.3.1.9). Catalysed by enoyl-[acyl-carrier protein] reductase I: Echvi_2066. Alternatively: Butyryl-[acp] + NADP+ <=> But-2-enoyl-[acyl-carrier protein] + NADPH + H+ (R04430, EC 1.3.1.10). Catalysed by enoyl-[acyl-carrier protein] reductase I: Echvi_2066.
5) Butyryl-[acp] + Malonyl-[acyl-carrier protein] <=> 3-Oxohexanoyl-[acp]. Butyryl-[acp] + Malonyl-[acyl-carrier protein] <=> 3-Oxohexanoyl-[acp] + CO2 + Acyl-carrier protein (R04952, EC 2.3.1.179). Catalysed by 3-oxoacyl-[acyl-carrier-protein] synthase II: Echvi_0470, Echvi_2314.
6) 3-Oxohexanoyl-[acp] <=> (3R)-3-Hydroxyhexanoyl-[acyl-carrier protein]. (3R)-3-Hydroxyhexanoyl-[acyl-carrier protein] + NADP+ <=> 3-Oxohexanoyl-[acp] + NADPH + H+ (R04953, EC 1.1.1.100). Catalysed by 3-oxoacyl-[acyl-carrier protein] reductase: Echvi_4411, Echvi_4610.
7) (3R)-3-Hydroxyhexanoyl-[acyl-carrier protein] <=> trans-Hex-2-enoyl-[acp]. (3R)-3-Hydroxyhexanoyl-[acyl-carrier protein] <=> trans-Hex-2-enoyl-[acp] + H2O (R04954, EC 4.2.1.59). Catalysed by UDP-3-O-[3-hydroxymyristoyl] N-acetylglucosamine deacetylase / 3-hydroxyacyl-[acyl-carrier-protein] dehydratase: Echvi_2261.
8) trans-Hex-2-enoyl-[acp] <=> Hexanoyl-[acp]. Hexanoyl-[acp] + NAD+ <=> trans-Hex-2-enoyl-[acp] + NADH + H+ (R04955, EC 1.3.1.9). Catalysed by enoyl-[acyl-carrier protein] reductase I: Echvi_2066. Alternatively: Hexanoyl-[acp] + NADP+ <=> trans-Hex-2-enoyl-[acp] + NADPH + H+ (R04956, EC 1.3.1.10). Catalysed by enoyl-[acyl-carrier protein] reductase I: Echvi_2066.
9) Hexanoyl-[acp] + Malonyl-[acyl-carrier protein] <=> 3-Oxooctanoyl-[acp]. Hexanoyl-[acp] + Malonyl-[acyl-carrier protein] <=> 3-Oxooctanoyl-[acp] + CO2 + Acyl-carrier protein (R04957, EC 2.3.1.179). Catalysed by 3-oxoacyl-[acyl-carrier-protein] synthase II: Echvi_0470, Echvi_2314.
10) 3-Oxooctanoyl-[acp] <=> (3R)-3-Hydroxyoctanoyl-[acyl-carrier protein]. (3R)-3-Hydroxyoctanoyl-[acyl-carrier protein] + NADP+ <=> 3-Oxooctanoyl-[acp] + NADPH + H+ (R04536, EC 1.1.1.100). Catalysed by 3-oxoacyl-[acyl-carrier protein] reductase: Echvi_4411, Echvi_4610.
11) (3R)-3-Hydroxyoctanoyl-[acyl-carrier protein] <=> trans-Oct-2-enoyl-[acp]. (3R)-3-Hydroxyoctanoyl-[acyl-carrier protein] <=> trans-Oct-2-enoyl-[acp] + H2O (R04537, EC 4.2.1.59). Catalysed by UDP-3-O-[3-hydroxymyristoyl] N-acetylglucosamine deacetylase / 3-hydroxyacyl-[acyl-carrier-protein] dehydratase: Echvi_2261.
12) trans-Oct-2-enoyl-[acp] <=> Octanoyl-[acp]. Octanoyl-[acp] + NAD+ <=> trans-Oct-2-enoyl-[acp] + NADH + H+ (R04958, EC 1.3.1.9). Catalysed by enoyl-[acyl-carrier protein] reductase I: Echvi_2066. Alternatively: Octanoyl-[acp] + NADP+ <=> trans-Oct-2-enoyl-[acp] + NADPH + H+ (R04959, EC 1.3.1.10). Catalysed by enoyl-[acyl-carrier protein] reductase I: Echvi_2066.
13) Octanoyl-[acp] + Malonyl-[acyl-carrier protein] <=> 3-Oxodecanoyl-[acp]. Octanoyl-[acp] + Malonyl-[acyl-carrier protein] <=> 3-Oxodecanoyl-[acp] + CO2 + Acyl-carrier protein (R04960, EC 2.3.1.179). Catalysed by 3-oxoacyl-[acyl-carrier-protein] synthase II: Echvi_0470, Echvi_2314.
14) 3-Oxodecanoyl-[acp] <=> (3R)-3-Hydroxydecanoyl-[acyl-carrier protein]. (3R)-3-Hydroxydecanoyl-[acyl-carrier protein] + NADP+ <=> 3-Oxodecanoyl-[acp] + NADPH (R04534, EC 1.1.1.100). Catalysed by 3-oxoacyl-[acyl-carrier protein] reductase: Echvi_4411, Echvi_4610.
15) (3R)-3-Hydroxydecanoyl-[acyl-carrier protein] <=> trans-Dec-2-enoyl-[acp]. (3R)-3-Hydroxydecanoyl-[acyl-carrier protein] <=> trans-Dec-2-enoyl-[acp] + H2O (R04535, EC 4.2.1.59). Catalysed by UDP-3-O-[3-hydroxymyristoyl] N-acetylglucosamine deacetylase / 3-hydroxyacyl-[acyl-carrier-protein] dehydratase: Echvi_2261.
16) trans-Dec-2-enoyl-[acp] <=> Decanoyl-[acp]. Decanoyl-[acp] + NAD+ <=> trans-Dec-2-enoyl-[acp] + NADH + H+ (R04961, EC 1.3.1.9). Catalysed by enoyl-[acyl-carrier protein] reductase I: Echvi_2066. Alternatively: Decanoyl-[acp] + NADP+ <=> trans-Dec-2-enoyl-[acp] + NADPH + H+ (R04962, EC 1.3.1.10). Catalysed by enoyl-[acyl-carrier protein] reductase I: Echvi_2066.
17) Decanoyl-[acp] + Malonyl-[acyl-carrier protein] <=> 3-Oxododecanoyl-[acp]. Decanoyl-[acp] + Malonyl-[acyl-carrier protein] <=> 3-Oxododecanoyl-[acp] + CO2 + Acyl-carrier protein (R04963, EC 2.3.1.179). Catalysed by 3-oxoacyl-[acyl-carrier-protein] synthase II: Echvi_0470, Echvi_2314.
18) 3-Oxododecanoyl-[acp] <=> (3R)-3-Hydroxydodecanoyl-[acyl-carrier protein]. (3R)-3-Hydroxydodecanoyl-[acyl-carrier protein] + NADP+ <=> 3-Oxododecanoyl-[acp] + NADPH + H+ (R04964, EC 1.1.1.100). Catalysed by 3-oxoacyl-[acyl-carrier protein] reductase: Echvi_4411, Echvi_4610.
19) (3R)-3-Hydroxydodecanoyl-[acyl-carrier protein] <=> trans-Dodec-2-enoyl-[acp]. (3R)-3-Hydroxydodecanoyl-[acyl-carrier protein] <=> trans-Dodec-2-enoyl-[acp] + H2O (R04965, EC 4.2.1.59). Catalysed by UDP-3-O-[3-hydroxymyristoyl] N-acetylglucosamine deacetylase / 3-hydroxyacyl-[acyl-carrier-protein] dehydratase: Echvi_2261.
20) trans-Dodec-2-enoyl-[acp] <=> Dodecanoyl-[acyl-carrier protein]. Dodecanoyl-[acyl-carrier protein] + NAD+ <=> trans-Dodec-2-enoyl-[acp] + NADH + H+ (R04724, EC 1.3.1.9). Catalysed by enoyl-[acyl-carrier protein] reductase I: Echvi_2066. Alternatively: Dodecanoyl-[acyl-carrier protein] + NADP+ <=> trans-Dodec-2-enoyl-[acp] + NADPH + H+ (R04725, EC 1.3.1.10). Catalysed by enoyl-[acyl-carrier protein] reductase I: Echvi_2066.
21) Dodecanoyl-[acyl-carrier protein] + Malonyl-[acyl-carrier protein] <=> 3-Oxotetradecanoyl-[acp]. Dodecanoyl-[acyl-carrier protein] + Malonyl-[acyl-carrier protein] <=> 3-Oxotetradecanoyl-[acp] + CO2 + Acyl-carrier protein (R04726, EC 2.3.1.179). Catalysed by 3-oxoacyl-[acyl-carrier-protein] synthase II: Echvi_0470, Echvi_2314.
22) 3-Oxotetradecanoyl-[acp] <=> (3R)-3-Hydroxytetradecanoyl-[acyl-carrier protein]. (3R)-3-Hydroxytetradecanoyl-[acyl-carrier protein] + NADP+ <=> 3-Oxotetradecanoyl-[acp] + NADPH + H+ (R04566, EC 1.1.1.100). Catalysed by 3-oxoacyl-[acyl-carrier protein] reductase: Echvi_4411, Echvi_4610.
23) (3R)-3-Hydroxytetradecanoyl-[acyl-carrier protein] <=> trans-Tetradec-2-enoyl-[acp]. (3R)-3-Hydroxytetradecanoyl-[acyl-carrier protein] <=> trans-Tetradec-2-enoyl-[acp] + H2O (R04568, EC 4.2.1.59). Catalysed by UDP-3-O-[3-hydroxymyristoyl] N-acetylglucosamine deacetylase / 3-hydroxyacyl-[acyl-carrier-protein] dehydratase: Echvi_2261.
24) trans-Tetradec-2-enoyl-[acp] <=> Tetradecanoyl-[acp]. Tetradecanoyl-[acp] + NAD+ <=> trans-Tetradec-2-enoyl-[acp] + NADH + H+ (R04966, EC 1.3.1.9). Catalysed by enoyl-[acyl-carrier protein] reductase I: Echvi_2066. Alternatively: Tetradecanoyl-[acp] + NADP+ <=> trans-Tetradec-2-enoyl-[acp] + NADPH + H+ (R04967, EC 1.3.1.10). Catalysed by enoyl-[acyl-carrier protein] reductase I: Echvi_2066.
25) Tetradecanoyl-[acp] + Malonyl-[acyl-carrier protein] <=> 3-Oxohexadecanoyl-[acp]. Tetradecanoyl-[acp] + Malonyl-[acyl-carrier protein] <=> 3-Oxohexadecanoyl-[acp] + CO2 + Acyl-carrier protein (R04968, EC 2.3.1.179). Catalysed by 3-oxoacyl-[acyl-carrier-protein] synthase II: Echvi_0470, Echvi_2314.
26) 3-Oxohexadecanoyl-[acp] <=> (3R)-3-Hydroxypalmitoyl-[acyl-carrier protein]. (3R)-3-Hydroxypalmitoyl-[acyl-carrier protein] + NADP+ <=> 3-Oxohexadecanoyl-[acp] + NADPH + H+ (R04543, EC 1.1.1.100). Catalysed by 3-oxoacyl-[acyl-carrier protein] reductase: Echvi_4411, Echvi_4610.
27) (3R)-3-Hydroxypalmitoyl-[acyl-carrier protein] <=> trans-Hexadec-2-enoyl-[acp]. (3R)-3-Hydroxypalmitoyl-[acyl-carrier protein] <=> trans-Hexadec-2-enoyl-[acp] + H2O (R04544, EC 4.2.1.59). Catalysed by UDP-3-O-[3-hydroxymyristoyl] N-acetylglucosamine deacetylase / 3-hydroxyacyl-[acyl-carrier-protein] dehydratase: Echvi_2261.
28) trans-Hexadec-2-enoyl-[acp] <=> Hexadecanoyl-[acp]. Hexadecanoyl-[acp] + NAD+ <=> trans-Hexadec-2-enoyl-[acp] + NADH + H+ (R04969, EC 1.3.1.9). Catalysed by enoyl-[acyl-carrier protein] reductase I: Echvi_2066. Alternatively: Hexadecanoyl-[acp] + NADP+ <=> trans-Hexadec-2-enoyl-[acp] + NADPH + H+ (R04970, EC 1.3.1.10). Catalysed by enoyl-[acyl-carrier protein] reductase I: Echvi_2066.

[Tetrahydrofolate biosynthesis, GTP => THF (module M00126, complete in this genome)]
1) GTP <=> Formamidopyrimidine nucleoside triphosphate. GTP + H2O <=> Formamidopyrimidine nucleoside triphosphate (R00428, EC 3.5.4.16). Catalysed by GTP cyclohydrolase IA: Echvi_2136.
2) Formamidopyrimidine nucleoside triphosphate <=> 2,5-Diaminopyrimidine nucleoside triphosphate. Formamidopyrimidine nucleoside triphosphate + H2O <=> 2,5-Diaminopyrimidine nucleoside triphosphate + Formate (R05046, EC 3.5.4.16). Catalysed by GTP cyclohydrolase IA: Echvi_2136.
3) 2,5-Diaminopyrimidine nucleoside triphosphate <=> 2,5-Diamino-6-(5'-triphosphoryl-3',4'-trihydroxy-2'-oxopentyl)-amino-4-oxopyrimidine (R05048, EC 3.5.4.16). Catalysed by GTP cyclohydrolase IA: Echvi_2136.
4) 2,5-Diamino-6-(5'-triphosphoryl-3',4'-trihydroxy-2'-oxopentyl)-amino-4-oxopyrimidine <=> 7,8-Dihydroneopterin 3'-triphosphate. 7,8-Dihydroneopterin 3'-triphosphate + H2O <=> 2,5-Diamino-6-(5'-triphosphoryl-3',4'-trihydroxy-2'-oxopentyl)-amino-4-oxopyrimidine (R04639, EC 3.5.4.16). Catalysed by GTP cyclohydrolase IA: Echvi_2136.
5) 7,8-Dihydroneopterin 3'-triphosphate <=> Dihydroneopterin phosphate. Reaction R04638. No gene is listed for this step.
6) Dihydroneopterin phosphate <=> 7,8-Dihydroneopterin. Reaction R04621. No gene is listed for this step.
* Alternative to steps 5-6: 7,8-Dihydroneopterin 3'-triphosphate <=> 7,8-Dihydroneopterin. 7,8-Dihydroneopterin 3'-triphosphate + 3 H2O <=> 7,8-Dihydroneopterin + 3 Orthophosphate (R04620, EC 3.1.3.1). Catalysed by alkaline phosphatase: Echvi_2630.
7) 7,8-Dihydroneopterin <=> 6-(Hydroxymethyl)-7,8-dihydropterin. 7,8-Dihydroneopterin <=> Glycolaldehyde + 6-(Hydroxymethyl)-7,8-dihydropterin (R03504, EC 4.1.2.25). Catalysed by 7,8-dihydroneopterin aldolase/epimerase/oxygenase: Echvi_0107.
8) 6-(Hydroxymethyl)-7,8-dihydropterin <=> 6-Hydroxymethyl-7,8-dihydropterin diphosphate. ATP + 6-(Hydroxymethyl)-7,8-dihydropterin <=> AMP + 6-Hydroxymethyl-7,8-dihydropterin diphosphate (R03503, EC 2.7.6.3). Catalysed by 2-amino-4-hydroxy-6-hydroxymethyldihydropteridine diphosphokinase: Echvi_2784.
9) From the product of step 7: 6-(Hydroxymethyl)-7,8-dihydropterin <=> Dihydropteroate. 6-(Hydroxymethyl)-7,8-dihydropterin + 4-Aminobenzoate <=> Dihydropteroate + H2O (R03066, EC 2.5.1.15). Catalysed by dihydropteroate synthase: Echvi_0143.
10) From the product of step 8: 6-Hydroxymethyl-7,8-dihydropterin diphosphate <=> Dihydropteroate. 6-Hydroxymethyl-7,8-dihydropterin diphosphate + 4-Aminobenzoate <=> Diphosphate + Dihydropteroate (R03067, EC 2.5.1.15). Catalysed by dihydropteroate synthase: Echvi_0143.
11) Dihydropteroate <=> Dihydrofolate. ATP + Dihydropteroate + L-Glutamate <=> ADP + Orthophosphate + Dihydrofolate (R02237, EC 6.3.2.12, 6.3.2.17). Catalysed by dihydrofolate synthase / folylpolyglutamate synthase: Echvi_3482.
12) Dihydrofolate <=> Tetrahydrofolate. Tetrahydrofolate + NAD+ <=> Dihydrofolate + NADH + H+ (R00936, EC 1.5.1.3). Catalysed by dihydrofolate reductase: Echvi_2448. Alternatively: Tetrahydrofolate + NADP+ <=> Dihydrofolate + NADPH + H+ (R00939, EC 1.5.1.3). Catalysed by dihydrofolate reductase: Echvi_2448.

[Pentose phosphate pathway (Pentose phosphate cycle) (module M00004, complete in this genome)]
1) beta-D-Glucose 6-phosphate <=> D-Glucono-1,5-lactone 6-phosphate. beta-D-Glucose 6-phosphate + NADP+ <=> D-Glucono-1,5-lactone 6-phosphate + NADPH + H+ (R02736, EC 1.1.1.363, 1.1.1.49). Catalysed by glucose-6-phosphate 1-dehydrogenase: Echvi_2862. Alternatively: beta-D-Glucose 6-phosphate + NAD+ <=> D-Glucono-1,5-lactone 6-phosphate + NADH + H+ (R10907, EC 1.1.1.363). Catalysed by glucose-6-phosphate 1-dehydrogenase: Echvi_2862.
2) D-Glucono-1,5-lactone 6-phosphate <=> 6-Phospho-D-gluconate. D-Glucono-1,5-lactone 6-phosphate + H2O <=> 6-Phospho-D-gluconate (R02035, EC 3.1.1.31). Catalysed by 6-phosphogluconolactonase: Echvi_2863; 6-phosphogluconolactonase: Echvi_3728.
3) 6-Phospho-D-gluconate <=> D-Ribulose 5-phosphate. 6-Phospho-D-gluconate + NADP+ <=> D-Ribulose 5-phosphate + CO2 + NADPH + H+ (R01528, EC 1.1.1.44). Catalysed by 6-phosphogluconate dehydrogenase: Echvi_0478, Echvi_2861, Echvi_4222. Alternatively: 6-Phospho-D-gluconate + NAD+ <=> D-Ribulose 5-phosphate + CO2 + NADH + H+ (R10221, EC 1.1.1.343). Catalysed by 6-phosphogluconate dehydrogenase: Echvi_0478, Echvi_2861, Echvi_4222.
4) D-Ribulose 5-phosphate <=> D-Xylulose 5-phosphate (R01529, EC 5.1.3.1). Catalysed by ribulose-phosphate 3-epimerase: Echvi_3575.
5) From the product of step 3: D-Ribulose 5-phosphate <=> D-Ribose 5-phosphate. D-Ribose 5-phosphate <=> D-Ribulose 5-phosphate (R01056, EC 5.3.1.6). Catalysed by ribose 5-phosphate isomerase B: Echvi_1186, Echvi_2860.
6) D-Ribose 5-phosphate + D-Xylulose 5-phosphate <=> Sedoheptulose 7-phosphate + D-Glyceraldehyde 3-phosphate. Sedoheptulose 7-phosphate + D-Glyceraldehyde 3-phosphate <=> D-Ribose 5-phosphate + D-Xylulose 5-phosphate (R01641, EC 2.2.1.1). Catalysed by transketolase: Echvi_1285, Echvi_1286, Echvi_2926, Echvi_2927.
7) Sedoheptulose 7-phosphate + D-Glyceraldehyde 3-phosphate <=> D-Erythrose 4-phosphate + D-Fructose 6-phosphate (R08575, EC 2.2.1.2). Catalysed by transaldolase: Echvi_2500.
8) D-Erythrose 4-phosphate + D-Xylulose 5-phosphate <=> D-Fructose 6-phosphate + D-Glyceraldehyde 3-phosphate. D-Fructose 6-phosphate + D-Glyceraldehyde 3-phosphate <=> D-Erythrose 4-phosphate + D-Xylulose 5-phosphate (R01067, EC 2.2.1.1). Catalysed by transketolase: Echvi_1285, Echvi_1286, Echvi_2926, Echvi_2927.
9) D-Fructose 6-phosphate <=> alpha-D-Glucose 6-phosphate. alpha-D-Glucose 6-phosphate <=> D-Fructose 6-phosphate (R13199, EC 5.3.1.9). Catalysed by glucose-6-phosphate isomerase: Echvi_4036.
10) alpha-D-Glucose 6-phosphate <=> beta-D-Glucose 6-phosphate (R02739, EC 5.3.1.9). Catalysed by glucose-6-phosphate isomerase: Echvi_4036.

[Glycolysis (Embden-Meyerhof pathway), glucose => pyruvate (module M00001, complete in this genome)]
1) alpha-D-Glucose <=> alpha-D-Glucose 6-phosphate. ATP + alpha-D-Glucose <=> ADP + alpha-D-Glucose 6-phosphate (R01786, EC 2.7.1.2). Catalysed by glucokinase: Echvi_3311, Echvi_3420, Echvi_3894. Alternatively: Polyphosphate + alpha-D-Glucose <=> Polyphosphate + alpha-D-Glucose 6-phosphate (R02189, EC 2.7.1.63). Catalysed by polyphosphate glucokinase: Echvi_1909.
2) alpha-D-Glucose 6-phosphate <=> D-Fructose 6-phosphate. Reaction R13199 (Echvi_4036), as in step 9 of module M00004.
3) D-Fructose 6-phosphate <=> D-Fructose 1,6-bisphosphate. ATP + D-Fructose 6-phosphate <=> ADP + D-Fructose 1,6-bisphosphate (R00756, EC 2.7.1.11). Catalysed by 6-phosphofructokinase 1: Echvi_2325, Echvi_2380, Echvi_3160.
4) D-Fructose 1,6-bisphosphate <=> Glycerone phosphate + D-Glyceraldehyde 3-phosphate (R01068, EC 4.1.2.13). Catalysed by fructose-bisphosphate aldolase, class II: Echvi_2849; fructose-bisphosphate aldolase, class I: Echvi_3158.
5) Glycerone phosphate <=> D-Glyceraldehyde 3-phosphate. D-Glyceraldehyde 3-phosphate <=> Glycerone phosphate (R01015, EC 5.3.1.1). Catalysed by triosephosphate isomerase (TIM): Echvi_1196.
6) D-Glyceraldehyde 3-phosphate <=> 3-Phospho-D-glyceroyl phosphate. D-Glyceraldehyde 3-phosphate + Orthophosphate + NAD+ <=> 3-Phospho-D-glyceroyl phosphate + NADH + H+ (R01061, EC 1.2.1.12, 1.2.1.59). Catalysed by glyceraldehyde 3-phosphate dehydrogenase (phosphorylating): Echvi_2946, Echvi_3029; glyceraldehyde-3-phosphate dehydrogenase (NAD(P)+) (phosphorylating): Echvi_3157. Alternatively: D-Glyceraldehyde 3-phosphate + Orthophosphate + NADP+ <=> 3-Phospho-D-glyceroyl phosphate + NADPH + H+ (R01063, EC 1.2.1.59). Catalysed by glyceraldehyde-3-phosphate dehydrogenase (NAD(P)+) (phosphorylating): Echvi_3157.
7) 3-Phospho-D-glyceroyl phosphate <=> 3-Phospho-D-glycerate. ATP + 3-Phospho-D-glycerate <=> ADP + 3-Phospho-D-glyceroyl phosphate (R01512, EC 2.7.2.3). Catalysed by phosphoglycerate kinase: Echvi_0337.
8) 3-Phospho-D-glycerate <=> 2-Phospho-D-glycerate. 2-Phospho-D-glycerate <=> 3-Phospho-D-glycerate (R01518, EC 5.4.2.12). Catalysed by 2,3-bisphosphoglycerate-independent phosphoglycerate mutase: Echvi_0844.
9) 2-Phospho-D-glycerate <=> Phosphoenolpyruvate. 2-Phospho-D-glycerate <=> Phosphoenolpyruvate + H2O (R00658, EC 4.2.1.11). Catalysed by enolase 1/2/3: Echvi_0225.
10) Phosphoenolpyruvate <=> Pyruvate. ATP + Pyruvate <=> ADP + Phosphoenolpyruvate (R00200, EC 2.7.1.40). Catalysed by pyruvate kinase: Echvi_2317.

[Citrate cycle (TCA cycle, Krebs cycle) (module M00009, complete in this genome)]
1) Acetyl-CoA + Oxaloacetate <=> Citrate. Citrate + CoA <=> Acetyl-CoA + H2O + Oxaloacetate (R00351, EC 2.3.3.1). Catalysed by citrate synthase: Echvi_3057.
2) Citrate <=> Isocitrate. Citrate <=> cis-Aconitate + H2O (R01325, EC 4.2.1.3). Catalysed by aconitate hydratase A / 2-methylisocitrate dehydratase: Echvi_2531, Echvi_4039. Then: Isocitrate <=> cis-Aconitate + H2O (R01900, EC 4.2.1.3). Catalysed by aconitate hydratase A / 2-methylisocitrate dehydratase: Echvi_2531, Echvi_4039. Alternatively: Citrate <=> Isocitrate (R01324, EC 4.2.1.3). Catalysed by aconitate hydratase A / 2-methylisocitrate dehydratase: Echvi_2531, Echvi_4039.
3) Isocitrate <=> 2-Oxoglutarate. Isocitrate + NADP+ <=> Oxalosuccinate + NADPH + H+ (R01899, EC 1.1.1.42). Catalysed by isocitrate dehydrogenase: Echvi_1839, Echvi_4068. Then: Oxalosuccinate <=> 2-Oxoglutarate + CO2 (R00268, EC 1.1.1.42). Catalysed by isocitrate dehydrogenase: Echvi_1839, Echvi_4068. Alternatively: Isocitrate + NADP+ <=> 2-Oxoglutarate + CO2 + NADPH + H+ (R00267, EC 1.1.1.42). Catalysed by isocitrate dehydrogenase: Echvi_1839, Echvi_4068.
4) 2-Oxoglutarate + Enzyme N6-(lipoyl)lysine => [Dihydrolipoyllysine-residue succinyltransferase] S-succinyldihydrolipoyllysine. 2-Oxoglutarate + Thiamin diphosphate <=> 3-Carboxy-1-hydroxypropyl-ThPP + CO2 (R00621, EC 1.2.4.2). Catalysed by 2-oxoglutarate dehydrogenase E1 component: Echvi_0773. Then: 3-Carboxy-1-hydroxypropyl-ThPP + Enzyme N6-(lipoyl)lysine <=> [Dihydrolipoyllysine-residue succinyltransferase] S-succinyldihydrolipoyllysine + Thiamin diphosphate (R03316, EC 1.2.4.2). Catalysed by 2-oxoglutarate dehydrogenase E1 component: Echvi_0773. Alternatively: 2-Oxoglutarate + Enzyme N6-(lipoyl)lysine <=> [Dihydrolipoyllysine-residue succinyltransferase] S-succinyldihydrolipoyllysine + CO2 (R01700, EC 1.2.4.2). Catalysed by 2-oxoglutarate dehydrogenase E1 component: Echvi_0773.
5) [Dihydrolipoyllysine-residue succinyltransferase] S-succinyldihydrolipoyllysine => Succinyl-CoA + Enzyme N6-(dihydrolipoyl)lysine. Succinyl-CoA + Enzyme N6-(dihydrolipoyl)lysine <=> CoA + [Dihydrolipoyllysine-residue succinyltransferase] S-succinyldihydrolipoyllysine (R02570, EC 2.3.1.61). Catalysed by 2-oxoglutarate dehydrogenase E2 component (dihydrolipoamide succinyltransferase): Echvi_0772, Echvi_2446.
6) Enzyme N6-(dihydrolipoyl)lysine <=> Enzyme N6-(lipoyl)lysine. Enzyme N6-(dihydrolipoyl)lysine + NAD+ <=> Enzyme N6-(lipoyl)lysine + NADH + H+ (R07618, EC 1.8.1.4). Catalysed by dihydrolipoyl dehydrogenase: Echvi_0770, Echvi_4609.
7) Succinyl-CoA <=> Succinate. ATP + Succinate + CoA <=> ADP + Orthophosphate + Succinyl-CoA (R00405, EC 6.2.1.5). Catalysed by succinyl-CoA synthetase alpha subunit: Echvi_0015; succinyl-CoA synthetase beta subunit: Echvi_2908.
8) Succinate <=> Fumarate. Quinone + Succinate <=> Hydroquinone + Fumarate (R02164, EC 1.3.5.1). Catalysed by succinate dehydrogenase flavoprotein subunit: Echvi_2795; succinate dehydrogenase iron-sulfur subunit: Echvi_2796; succinate dehydrogenase cytochrome b subunit: Echvi_2794.
9) Fumarate <=> (S)-Malate. (S)-Malate <=> Fumarate + H2O (R01082, EC 4.2.1.2). Catalysed by fumarate hydratase, class II: Echvi_1329.
10) (S)-Malate <=> Oxaloacetate. (S)-Malate + NAD+ <=> Oxaloacetate + NADH + H+ (R00342, EC 1.1.1.37). Catalysed by malate dehydrogenase: Echvi_2076.

[Valine/isoleucine biosynthesis, pyruvate => valine / 2-oxobutanoate => isoleucine (module M00019, complete in this genome)]
1) Pyruvate <=> (S)-2-Acetolactate. (S)-2-Acetolactate + CO2 <=> 2 Pyruvate (R00226, EC 2.2.1.6). Catalysed by acetolactate synthase I/II/III large subunit: Echvi_2056; acetolactate synthase I/III small subunit: Echvi_2057.
2) (S)-2-Acetolactate <=> 3-Hydroxy-3-methyl-2-oxobutanoic acid (R05071, EC 1.1.1.86). Catalysed by ketol-acid reductoisomerase: Echvi_2058.
3) 3-Hydroxy-3-methyl-2-oxobutanoic acid => (R)-2,3-Dihydroxy-3-methylbutanoate. (R)-2,3-Dihydroxy-3-methylbutanoate + NADP+ <=> 3-Hydroxy-3-methyl-2-oxobutanoic acid + NADPH + H+ (R04440, EC 1.1.1.86). Catalysed by ketol-acid reductoisomerase: Echvi_2058.
* Alternative to steps 2-3: (S)-2-Acetolactate => (R)-2,3-Dihydroxy-3-methylbutanoate. (R)-2,3-Dihydroxy-3-methylbutanoate + NADP+ <=> (S)-2-Acetolactate + NADPH + H+ (R04439, EC 1.1.1.86). Catalysed by ketol-acid reductoisomerase: Echvi_2058.
4) (R)-2,3-Dihydroxy-3-methylbutanoate <=> 3-Methyl-2-oxobutanoic acid. (R)-2,3-Dihydroxy-3-methylbutanoate <=> 3-Methyl-2-oxobutanoic acid + H2O (R04441, EC 4.2.1.9). Catalysed by dihydroxy-acid dehydratase: Echvi_2055.
5) 3-Methyl-2-oxobutanoic acid <=> L-Valine. L-Valine + 2-Oxoglutarate <=> 3-Methyl-2-oxobutanoic acid + L-Glutamate (R01214, EC 2.6.1.42). Catalysed by branched-chain amino acid aminotransferase: Echvi_0009, Echvi_1626, Echvi_2202.
6) New starting compound: 2-Oxobutanoate <=> (S)-2-Aceto-2-hydroxybutanoate. Pyruvate + 2-Oxobutanoate <=> (S)-2-Aceto-2-hydroxybutanoate + CO2 (R08648, EC 2.2.1.6). Catalysed by acetolactate synthase I/II/III large subunit: Echvi_2056; acetolactate synthase I/III small subunit: Echvi_2057.
7) (S)-2-Aceto-2-hydroxybutanoate <=> (R)-3-Hydroxy-3-methyl-2-oxopentanoate (R05069, EC 1.1.1.86). Catalysed by ketol-acid reductoisomerase: Echvi_2058.
8) (R)-3-Hydroxy-3-methyl-2-oxopentanoate => (R)-2,3-Dihydroxy-3-methylpentanoate. (R)-2,3-Dihydroxy-3-methylpentanoate + NADP+ <=> (R)-3-Hydroxy-3-methyl-2-oxopentanoate + NADPH + H+ (R05068, EC 1.1.1.86). Catalysed by ketol-acid reductoisomerase: Echvi_2058.
9) (R)-2,3-Dihydroxy-3-methylpentanoate <=> (S)-3-Methyl-2-oxopentanoic acid. (R)-2,3-Dihydroxy-3-methylpentanoate <=> (S)-3-Methyl-2-oxopentanoic acid + H2O (R05070, EC 4.2.1.9). Catalysed by dihydroxy-acid dehydratase: Echvi_2055.
10) (S)-3-Methyl-2-oxopentanoic acid <=> L-Isoleucine. L-Isoleucine + 2-Oxoglutarate <=> (S)-3-Methyl-2-oxopentanoic acid + L-Glutamate (R02199, EC 2.6.1.42). Catalysed by branched-chain amino acid aminotransferase: Echvi_0009, Echvi_1626, Echvi_2202.

[De novo purine biosynthesis, PRPP + glutamine => IMP (module M00048, complete in this genome)]
1) 5-Phospho-alpha-D-ribose 1-diphosphate + L-Glutamine <=> 5-Phosphoribosylamine. 5-Phosphoribosylamine + Diphosphate + L-Glutamate <=> L-Glutamine + 5-Phospho-alpha-D-ribose 1-diphosphate + H2O (R01072, EC 2.4.2.14). Catalysed by amidophosphoribosyltransferase: Echvi_4653.
2) 5-Phosphoribosylamine <=> 5'-Phosphoribosylglycinamide. ATP + 5-Phosphoribosylamine + Glycine <=> ADP + Orthophosphate + 5'-Phosphoribosylglycinamide (R04144, EC 6.3.4.13). Catalysed by phosphoribosylamine---glycine ligase: Echvi_0167.
3) 5'-Phosphoribosylglycinamide <=> 5'-Phosphoribosyl-N-formylglycinamide. 10-Formyltetrahydrofolate + 5'-Phosphoribosylglycinamide <=> Tetrahydrofolate + 5'-Phosphoribosyl-N-formylglycinamide (R04325, EC 2.1.2.2). Catalysed by phosphoribosylglycinamide formyltransferase 1: Echvi_1470.
4) 5'-Phosphoribosyl-N-formylglycinamide <=> 2-(Formamido)-N1-(5'-phosphoribosyl)acetamidine. ATP + 5'-Phosphoribosyl-N-formylglycinamide + L-Glutamine + H2O <=> ADP + Orthophosphate + 2-(Formamido)-N1-(5'-phosphoribosyl)acetamidine + L-Glutamate (R04463, EC 6.3.5.3). Catalysed by phosphoribosylformylglycinamidine synthase: Echvi_4428.
5) 2-(Formamido)-N1-(5'-phosphoribosyl)acetamidine <=> Aminoimidazole ribotide. ATP + 2-(Formamido)-N1-(5'-phosphoribosyl)acetamidine <=> ADP + Orthophosphate + Aminoimidazole ribotide (R04208, EC 6.3.3.1). Catalysed by phosphoribosylformylglycinamidine cyclo-ligase: Echvi_0734.
6) Aminoimidazole ribotide <=> 5-Carboxyamino-1-(5-phospho-D-ribosyl)imidazole. ATP + Aminoimidazole ribotide + HCO3- <=> ADP + Orthophosphate + 5-Carboxyamino-1-(5-phospho-D-ribosyl)imidazole (R07404, EC 6.3.4.18). Catalysed by 5-(carboxyamino)imidazole ribonucleotide synthase: Echvi_0884.
7) 5-Carboxyamino-1-(5-phospho-D-ribosyl)imidazole <=> 1-(5-Phospho-D-ribosyl)-5-amino-4-imidazolecarboxylate (R07405, EC 5.4.99.18). Catalysed by 5-(carboxyamino)imidazole ribonucleotide mutase: Echvi_0885.
8) 1-(5-Phospho-D-ribosyl)-5-amino-4-imidazolecarboxylate <=> 1-(5'-Phosphoribosyl)-5-amino-4-(N-succinocarboxamide)-imidazole. ATP + 1-(5-Phospho-D-ribosyl)-5-amino-4-imidazolecarboxylate + L-Aspartate <=> ADP + Orthophosphate + 1-(5'-Phosphoribosyl)-5-amino-4-(N-succinocarboxamide)-imidazole (R04591, EC 6.3.2.6). Catalysed by phosphoribosylaminoimidazole-succinocarboxamide synthase: Echvi_3707.
9) 1-(5'-Phosphoribosyl)-5-amino-4-(N-succinocarboxamide)-imidazole <=> 1-(5'-Phosphoribosyl)-5-amino-4-imidazolecarboxamide. 1-(5'-Phosphoribosyl)-5-amino-4-(N-succinocarboxamide)-imidazole <=> Fumarate + 1-(5'-Phosphoribosyl)-5-amino-4-imidazolecarboxamide (R04559, EC 4.3.2.2). Catalysed by adenylosuccinate lyase: Echvi_0365.
10) 1-(5'-Phosphoribosyl)-5-amino-4-imidazolecarboxamide <=> 1-(5'-Phosphoribosyl)-5-formamido-4-imidazolecarboxamide. 10-Formyltetrahydrofolate + 1-(5'-Phosphoribosyl)-5-amino-4-imidazolecarboxamide <=> Tetrahydrofolate + 1-(5'-Phosphoribosyl)-5-formamido-4-imidazolecarboxamide (R04560, EC 2.1.2.3). Catalysed by phosphoribosylaminoimidazolecarboxamide formyltransferase / IMP cyclohydrolase: Echvi_1469.
11) 1-(5'-Phosphoribosyl)-5-formamido-4-imidazolecarboxamide <=> IMP. IMP + H2O <=> 1-(5'-Phosphoribosyl)-5-formamido-4-imidazolecarboxamide (R01127, EC 3.5.4.10). Catalysed by phosphoribosylaminoimidazolecarboxamide formyltransferase / IMP cyclohydrolase: Echvi_1469.

[Heme biosynthesis, plants and bacteria, glutamate => heme (module M00121, complete in this genome)]
1) L-Glutamate <=> L-Glutamyl-tRNA(Glu). tRNA(Glu) + L-Glutamate + ATP <=> L-Glutamyl-tRNA(Glu) + Diphosphate + AMP (R05578, EC 6.1.1.17). Catalysed by glutamyl-tRNA synthetase: Echvi_1296.
2) L-Glutamyl-tRNA(Glu) <=> (S)-4-Amino-5-oxopentanoate. L-Glutamyl-tRNA(Glu) + NADPH + H+ <=> (S)-4-Amino-5-oxopentanoate + tRNA(Glu) + NADP+ (R04109, EC 1.2.1.70). Catalysed by glutamyl-tRNA reductase: Echvi_0132, Echvi_2461.
3) (S)-4-Amino-5-oxopentanoate <=> 5-Aminolevulinate. 5-Aminolevulinate <=> (S)-4-Amino-5-oxopentanoate (R02272, EC 5.4.3.8). Catalysed by glutamate-1-semialdehyde 2,1-aminomutase: Echvi_0150.
4) 5-Aminolevulinate <=> Porphobilinogen. 2 5-Aminolevulinate <=> Porphobilinogen + 2 H2O (R00036, EC 4.2.1.24). Catalysed by porphobilinogen synthase: Echvi_0578.
5) Porphobilinogen <=> Hydroxymethylbilane. 4 Porphobilinogen + H2O <=> Hydroxymethylbilane + 4 Ammonia (R00084, EC 2.5.1.61). Catalysed by hydroxymethylbilane synthase: Echvi_1744.
6) Hydroxymethylbilane <=> Uroporphyrinogen III. Hydroxymethylbilane <=> Uroporphyrinogen III + H2O (R03165, EC 4.2.1.75). Catalysed by uroporphyrinogen-III synthase: Echvi_0625.
7) Uroporphyrinogen III <=> Coproporphyrinogen III. Uroporphyrinogen III <=> Coproporphyrinogen III + 4 CO2 (R03197, EC 4.1.1.37). Catalysed by uroporphyrinogen decarboxylase: Echvi_1723.
8) Coproporphyrinogen III <=> Protoporphyrinogen IX. Coproporphyrinogen III + Oxygen <=> Protoporphyrinogen IX + 2 CO2 + 2 H2O (R03220, EC 1.3.3.3). Catalysed by coproporphyrinogen III oxidase: Echvi_3718. Alternatively: Coproporphyrinogen III + 2 S-Adenosyl-L-methionine <=> Protoporphyrinogen IX + 2 CO2 + 2 L-Methionine + 2 5'-Deoxyadenosine (R06895, EC 1.3.98.3). Catalysed by oxygen-independent coproporphyrinogen III oxidase: Echvi_4019.
9) Protoporphyrinogen IX <=> Protoporphyrin. Protoporphyrinogen IX + 3 Acceptor <=> Protoporphyrin + 3 Reduced acceptor (R12605, EC 1.3.99.-). Catalysed by protoporphyrinogen IX oxidase: Echvi_0005.
10) Protoporphyrin <=> Heme. Protoporphyrin + Fe2+ <=> Heme + 2 H+ (R00310, EC 4.98.1.1). Catalysed by protoporphyrin/coproporphyrin ferrochelatase: Echvi_0647.

[Histidine biosynthesis, PRPP => histidine (module M00026, complete in this genome)]
1) 5-Phospho-alpha-D-ribose 1-diphosphate <=> 1-(5-Phospho-D-ribosyl)-ATP. 1-(5-Phospho-D-ribosyl)-ATP + Diphosphate <=> ATP + 5-Phospho-alpha-D-ribose 1-diphosphate (R01071, EC 2.4.2.17). Catalysed by ATP phosphoribosyltransferase: Echvi_2460.
2) 1-(5-Phospho-D-ribosyl)-ATP <=> Phosphoribosyl-AMP. 1-(5-Phospho-D-ribosyl)-ATP + H2O <=> Phosphoribosyl-AMP + Diphosphate (R04035, EC 3.6.1.31). Catalysed by phosphoribosyl-AMP cyclohydrolase / phosphoribosyl-ATP pyrophosphohydrolase: Echvi_2517.
3) Phosphoribosyl-AMP <=> 5-(5-Phospho-D-ribosylaminoformimino)-1-(5-phosphoribosyl)-imidazole-4-carboxamide. Phosphoribosyl-AMP + H2O <=> 5-(5-Phospho-D-ribosylaminoformimino)-1-(5-phosphoribosyl)-imidazole-4-carboxamide (R04037, EC 3.5.4.19). Catalysed by phosphoribosyl-AMP cyclohydrolase / phosphoribosyl-ATP pyrophosphohydrolase: Echvi_2517.
4) 5-(5-Phospho-D-ribosylaminoformimino)-1-(5-phosphoribosyl)-imidazole-4-carboxamide <=> N-(5'-Phospho-D-1'-ribulosylformimino)-5-amino-1-(5''-phospho-D-ribosyl)-4-imidazolecarboxamide (R04640, EC 5.3.1.16). Catalysed by phosphoribosylformimino-5-aminoimidazole carboxamide ribotide isomerase: Echvi_0870, Echvi_2515.
